Pathway: Metabolic pathways - Vibrio cholerae O1 El Tor N16961 (part 1 of 8)
KEGG pathway vch01100
Organism: Vibrio cholerae O1 El Tor N16961 (Prokaryotes > Bacteria > other Gammaproteobacteria > Vibrio)
Derived from the reference map by orthology, which does not show that the pathway is active here.
Class: Pathway map

Fatty acid biosynthesis, elongation (module M00083, complete in this genome)
1) Acetyl-[acyl-carrier protein] + Malonyl-[acyl-carrier protein] <=> Acetoacetyl-[acp]. Acetyl-[acyl-carrier protein] + Malonyl-[acyl-carrier protein] <=> Acetoacetyl-[acp] + CO2 + Acyl-carrier protein (R04355, EC 2.3.1.179). Catalysed by 3-oxoacyl-[acyl-carrier-protein] synthase II: VC_2019.
2) Acetoacetyl-[acp] <=> (3R)-3-Hydroxybutanoyl-[acyl-carrier protein]. (3R)-3-Hydroxybutanoyl-[acyl-carrier protein] + NADP+ <=> Acetoacetyl-[acp] + NADPH + H+ (R04533, EC 1.1.1.100). Catalysed by 3-oxoacyl-[acyl-carrier protein] reductase: VC_2021.
3) (3R)-3-Hydroxybutanoyl-[acyl-carrier protein] <=> But-2-enoyl-[acyl-carrier protein]. (3R)-3-Hydroxybutanoyl-[acyl-carrier protein] <=> But-2-enoyl-[acyl-carrier protein] + H2O (R04428, EC 4.2.1.59). Catalysed by 3-hydroxyacyl-[acyl-carrier protein] dehydratase / trans-2-decenoyl-[acyl-carrier protein] isomerase: VC_1483; 3-hydroxyacyl-[acyl-carrier-protein] dehydratase: VC_2249.
4) But-2-enoyl-[acyl-carrier protein] <=> Butyryl-[acp]. Butyryl-[acp] + NAD+ <=> But-2-enoyl-[acyl-carrier protein] + NADH + H+ (R04429, EC 1.3.1.9). Catalysed by enoyl-[acyl-carrier protein] reductase / trans-2-enoyl-CoA reductase (NAD+): VC_A0784.
5) Butyryl-[acp] + Malonyl-[acyl-carrier protein] <=> 3-Oxohexanoyl-[acp]. Butyryl-[acp] + Malonyl-[acyl-carrier protein] <=> 3-Oxohexanoyl-[acp] + CO2 + Acyl-carrier protein (R04952, EC 2.3.1.179). Catalysed by 3-oxoacyl-[acyl-carrier-protein] synthase II: VC_2019.
6) 3-Oxohexanoyl-[acp] <=> (3R)-3-Hydroxyhexanoyl-[acyl-carrier protein]. (3R)-3-Hydroxyhexanoyl-[acyl-carrier protein] + NADP+ <=> 3-Oxohexanoyl-[acp] + NADPH + H+ (R04953, EC 1.1.1.100). Catalysed by 3-oxoacyl-[acyl-carrier protein] reductase: VC_2021.
7) (3R)-3-Hydroxyhexanoyl-[acyl-carrier protein] <=> trans-Hex-2-enoyl-[acp]. (3R)-3-Hydroxyhexanoyl-[acyl-carrier protein] <=> trans-Hex-2-enoyl-[acp] + H2O (R04954, EC 4.2.1.59). Catalysed by 3-hydroxyacyl-[acyl-carrier protein] dehydratase / trans-2-decenoyl-[acyl-carrier protein] isomerase: VC_1483; 3-hydroxyacyl-[acyl-carrier-protein] dehydratase: VC_2249.
8) trans-Hex-2-enoyl-[acp] <=> Hexanoyl-[acp]. Hexanoyl-[acp] + NAD+ <=> trans-Hex-2-enoyl-[acp] + NADH + H+ (R04955, EC 1.3.1.9). Catalysed by enoyl-[acyl-carrier protein] reductase / trans-2-enoyl-CoA reductase (NAD+): VC_A0784.
9) Hexanoyl-[acp] + Malonyl-[acyl-carrier protein] <=> 3-Oxooctanoyl-[acp]. Hexanoyl-[acp] + Malonyl-[acyl-carrier protein] <=> 3-Oxooctanoyl-[acp] + CO2 + Acyl-carrier protein (R04957, EC 2.3.1.179). Catalysed by 3-oxoacyl-[acyl-carrier-protein] synthase II: VC_2019.
10) 3-Oxooctanoyl-[acp] <=> (3R)-3-Hydroxyoctanoyl-[acyl-carrier protein]. (3R)-3-Hydroxyoctanoyl-[acyl-carrier protein] + NADP+ <=> 3-Oxooctanoyl-[acp] + NADPH + H+ (R04536, EC 1.1.1.100). Catalysed by 3-oxoacyl-[acyl-carrier protein] reductase: VC_2021.
11) (3R)-3-Hydroxyoctanoyl-[acyl-carrier protein] <=> trans-Oct-2-enoyl-[acp]. (3R)-3-Hydroxyoctanoyl-[acyl-carrier protein] <=> trans-Oct-2-enoyl-[acp] + H2O (R04537, EC 4.2.1.59). Catalysed by 3-hydroxyacyl-[acyl-carrier protein] dehydratase / trans-2-decenoyl-[acyl-carrier protein] isomerase: VC_1483; 3-hydroxyacyl-[acyl-carrier-protein] dehydratase: VC_2249.
12) trans-Oct-2-enoyl-[acp] <=> Octanoyl-[acp]. Octanoyl-[acp] + NAD+ <=> trans-Oct-2-enoyl-[acp] + NADH + H+ (R04958, EC 1.3.1.9). Catalysed by enoyl-[acyl-carrier protein] reductase / trans-2-enoyl-CoA reductase (NAD+): VC_A0784.
13) Octanoyl-[acp] + Malonyl-[acyl-carrier protein] <=> 3-Oxodecanoyl-[acp]. Octanoyl-[acp] + Malonyl-[acyl-carrier protein] <=> 3-Oxodecanoyl-[acp] + CO2 + Acyl-carrier protein (R04960, EC 2.3.1.179). Catalysed by 3-oxoacyl-[acyl-carrier-protein] synthase II: VC_2019.
14) 3-Oxodecanoyl-[acp] <=> (3R)-3-Hydroxydecanoyl-[acyl-carrier protein]. (3R)-3-Hydroxydecanoyl-[acyl-carrier protein] + NADP+ <=> 3-Oxodecanoyl-[acp] + NADPH (R04534, EC 1.1.1.100). Catalysed by 3-oxoacyl-[acyl-carrier protein] reductase: VC_2021.
15) (3R)-3-Hydroxydecanoyl-[acyl-carrier protein] <=> trans-Dec-2-enoyl-[acp]. (3R)-3-Hydroxydecanoyl-[acyl-carrier protein] <=> trans-Dec-2-enoyl-[acp] + H2O (R04535, EC 4.2.1.59). Catalysed by 3-hydroxyacyl-[acyl-carrier protein] dehydratase / trans-2-decenoyl-[acyl-carrier protein] isomerase: VC_1483; 3-hydroxyacyl-[acyl-carrier-protein] dehydratase: VC_2249.
16) trans-Dec-2-enoyl-[acp] <=> Decanoyl-[acp]. Decanoyl-[acp] + NAD+ <=> trans-Dec-2-enoyl-[acp] + NADH + H+ (R04961, EC 1.3.1.9). Catalysed by enoyl-[acyl-carrier protein] reductase / trans-2-enoyl-CoA reductase (NAD+): VC_A0784.
17) Decanoyl-[acp] + Malonyl-[acyl-carrier protein] <=> 3-Oxododecanoyl-[acp]. Decanoyl-[acp] + Malonyl-[acyl-carrier protein] <=> 3-Oxododecanoyl-[acp] + CO2 + Acyl-carrier protein (R04963, EC 2.3.1.179). Catalysed by 3-oxoacyl-[acyl-carrier-protein] synthase II: VC_2019.
18) 3-Oxododecanoyl-[acp] <=> (3R)-3-Hydroxydodecanoyl-[acyl-carrier protein]. (3R)-3-Hydroxydodecanoyl-[acyl-carrier protein] + NADP+ <=> 3-Oxododecanoyl-[acp] + NADPH + H+ (R04964, EC 1.1.1.100). Catalysed by 3-oxoacyl-[acyl-carrier protein] reductase: VC_2021.
19) (3R)-3-Hydroxydodecanoyl-[acyl-carrier protein] <=> trans-Dodec-2-enoyl-[acp]. (3R)-3-Hydroxydodecanoyl-[acyl-carrier protein] <=> trans-Dodec-2-enoyl-[acp] + H2O (R04965, EC 4.2.1.59). Catalysed by 3-hydroxyacyl-[acyl-carrier protein] dehydratase / trans-2-decenoyl-[acyl-carrier protein] isomerase: VC_1483; 3-hydroxyacyl-[acyl-carrier-protein] dehydratase: VC_2249.
20) trans-Dodec-2-enoyl-[acp] <=> Dodecanoyl-[acyl-carrier protein]. Dodecanoyl-[acyl-carrier protein] + NAD+ <=> trans-Dodec-2-enoyl-[acp] + NADH + H+ (R04724, EC 1.3.1.9). Catalysed by enoyl-[acyl-carrier protein] reductase / trans-2-enoyl-CoA reductase (NAD+): VC_A0784.
21) Dodecanoyl-[acyl-carrier protein] + Malonyl-[acyl-carrier protein] <=> 3-Oxotetradecanoyl-[acp]. Dodecanoyl-[acyl-carrier protein] + Malonyl-[acyl-carrier protein] <=> 3-Oxotetradecanoyl-[acp] + CO2 + Acyl-carrier protein (R04726, EC 2.3.1.179). Catalysed by 3-oxoacyl-[acyl-carrier-protein] synthase II: VC_2019.
22) 3-Oxotetradecanoyl-[acp] <=> (3R)-3-Hydroxytetradecanoyl-[acyl-carrier protein]. (3R)-3-Hydroxytetradecanoyl-[acyl-carrier protein] + NADP+ <=> 3-Oxotetradecanoyl-[acp] + NADPH + H+ (R04566, EC 1.1.1.100). Catalysed by 3-oxoacyl-[acyl-carrier protein] reductase: VC_2021.
23) (3R)-3-Hydroxytetradecanoyl-[acyl-carrier protein] <=> trans-Tetradec-2-enoyl-[acp]. (3R)-3-Hydroxytetradecanoyl-[acyl-carrier protein] <=> trans-Tetradec-2-enoyl-[acp] + H2O (R04568, EC 4.2.1.59). Catalysed by 3-hydroxyacyl-[acyl-carrier protein] dehydratase / trans-2-decenoyl-[acyl-carrier protein] isomerase: VC_1483; 3-hydroxyacyl-[acyl-carrier-protein] dehydratase: VC_2249.
24) trans-Tetradec-2-enoyl-[acp] <=> Tetradecanoyl-[acp]. Tetradecanoyl-[acp] + NAD+ <=> trans-Tetradec-2-enoyl-[acp] + NADH + H+ (R04966, EC 1.3.1.9). Catalysed by enoyl-[acyl-carrier protein] reductase / trans-2-enoyl-CoA reductase (NAD+): VC_A0784.
25) Tetradecanoyl-[acp] + Malonyl-[acyl-carrier protein] <=> 3-Oxohexadecanoyl-[acp]. Tetradecanoyl-[acp] + Malonyl-[acyl-carrier protein] <=> 3-Oxohexadecanoyl-[acp] + CO2 + Acyl-carrier protein (R04968, EC 2.3.1.179). Catalysed by 3-oxoacyl-[acyl-carrier-protein] synthase II: VC_2019.
26) 3-Oxohexadecanoyl-[acp] <=> (3R)-3-Hydroxypalmitoyl-[acyl-carrier protein]. (3R)-3-Hydroxypalmitoyl-[acyl-carrier protein] + NADP+ <=> 3-Oxohexadecanoyl-[acp] + NADPH + H+ (R04543, EC 1.1.1.100). Catalysed by 3-oxoacyl-[acyl-carrier protein] reductase: VC_2021.
27) (3R)-3-Hydroxypalmitoyl-[acyl-carrier protein] <=> trans-Hexadec-2-enoyl-[acp]. (3R)-3-Hydroxypalmitoyl-[acyl-carrier protein] <=> trans-Hexadec-2-enoyl-[acp] + H2O (R04544, EC 4.2.1.59). Catalysed by 3-hydroxyacyl-[acyl-carrier protein] dehydratase / trans-2-decenoyl-[acyl-carrier protein] isomerase: VC_1483; 3-hydroxyacyl-[acyl-carrier-protein] dehydratase: VC_2249.
28) trans-Hexadec-2-enoyl-[acp] <=> Hexadecanoyl-[acp]. Hexadecanoyl-[acp] + NAD+ <=> trans-Hexadec-2-enoyl-[acp] + NADH + H+ (R04969, EC 1.3.1.9). Catalysed by enoyl-[acyl-carrier protein] reductase / trans-2-enoyl-CoA reductase (NAD+): VC_A0784.

beta-Oxidation (module M00087, complete in this genome)
1) Palmitoyl-CoA <=> trans-Hexadec-2-enoyl-CoA. Palmitoyl-CoA + FAD <=> trans-Hexadec-2-enoyl-CoA + FADH2 (R01279, EC 1.3.99.-). Catalysed by acyl-CoA dehydrogenase: VC_1740, VC_2231.
2) trans-Hexadec-2-enoyl-CoA <=> (S)-3-Hydroxyhexadecanoyl-CoA. (S)-3-Hydroxyhexadecanoyl-CoA <=> trans-Hexadec-2-enoyl-CoA + H2O (R04738, EC 4.2.1.17). Catalysed by 3-hydroxyacyl-CoA dehydrogenase / enoyl-CoA hydratase / 3-hydroxybutyryl-CoA epimerase: VC_1047; 3-hydroxyacyl-CoA dehydrogenase / enoyl-CoA hydratase / 3-hydroxybutyryl-CoA epimerase / enoyl-CoA isomerase: VC_2758.
3) (S)-3-Hydroxyhexadecanoyl-CoA <=> 3-Oxopalmitoyl-CoA. (S)-3-Hydroxyhexadecanoyl-CoA + NAD+ <=> 3-Oxopalmitoyl-CoA + NADH + H+ (R04737, EC 1.1.1.35). Catalysed by 3-hydroxyacyl-CoA dehydrogenase / enoyl-CoA hydratase / 3-hydroxybutyryl-CoA epimerase: VC_1047; 3-hydroxyacyl-CoA dehydrogenase / enoyl-CoA hydratase / 3-hydroxybutyryl-CoA epimerase / enoyl-CoA isomerase: VC_2758.
4) 3-Oxopalmitoyl-CoA <=> Tetradecanoyl-CoA + Acetyl-CoA. Tetradecanoyl-CoA + Acetyl-CoA <=> CoA + 3-Oxopalmitoyl-CoA (R03991, EC 2.3.1.16). Catalysed by acetyl-CoA acyltransferase: VC_1046, VC_2759.
5) Tetradecanoyl-CoA <=> trans-Tetradec-2-enoyl-CoA. Tetradecanoyl-CoA + FAD <=> trans-Tetradec-2-enoyl-CoA + FADH2 (R03990, EC 1.3.99.-). Catalysed by acyl-CoA dehydrogenase: VC_1740, VC_2231.
6) trans-Tetradec-2-enoyl-CoA <=> (S)-3-Hydroxytetradecanoyl-CoA. (S)-3-Hydroxytetradecanoyl-CoA <=> trans-Tetradec-2-enoyl-CoA + H2O (R04740, EC 4.2.1.17). Catalysed by 3-hydroxyacyl-CoA dehydrogenase / enoyl-CoA hydratase / 3-hydroxybutyryl-CoA epimerase: VC_1047; 3-hydroxyacyl-CoA dehydrogenase / enoyl-CoA hydratase / 3-hydroxybutyryl-CoA epimerase / enoyl-CoA isomerase: VC_2758.
7) (S)-3-Hydroxytetradecanoyl-CoA <=> 3-Oxotetradecanoyl-CoA. (S)-3-Hydroxytetradecanoyl-CoA + NAD+ <=> 3-Oxotetradecanoyl-CoA + NADH (R04739, EC 1.1.1.35). Catalysed by 3-hydroxyacyl-CoA dehydrogenase / enoyl-CoA hydratase / 3-hydroxybutyryl-CoA epimerase: VC_1047; 3-hydroxyacyl-CoA dehydrogenase / enoyl-CoA hydratase / 3-hydroxybutyryl-CoA epimerase / enoyl-CoA isomerase: VC_2758.
8) 3-Oxotetradecanoyl-CoA <=> Lauroyl-CoA + Acetyl-CoA. Lauroyl-CoA + Acetyl-CoA <=> CoA + 3-Oxotetradecanoyl-CoA (R03858, EC 2.3.1.16). Catalysed by acetyl-CoA acyltransferase: VC_1046, VC_2759.
9) Lauroyl-CoA <=> 2-trans-Dodecenoyl-CoA. Lauroyl-CoA + FAD <=> 2-trans-Dodecenoyl-CoA + FADH2 (R03857, EC 1.3.99.-). Catalysed by acyl-CoA dehydrogenase: VC_1740, VC_2231.
10) 2-trans-Dodecenoyl-CoA <=> (S)-3-Hydroxydodecanoyl-CoA. (S)-3-Hydroxydodecanoyl-CoA <=> 2-trans-Dodecenoyl-CoA + H2O (R04170, EC 4.2.1.17). Catalysed by 3-hydroxyacyl-CoA dehydrogenase / enoyl-CoA hydratase / 3-hydroxybutyryl-CoA epimerase: VC_1047; 3-hydroxyacyl-CoA dehydrogenase / enoyl-CoA hydratase / 3-hydroxybutyryl-CoA epimerase / enoyl-CoA isomerase: VC_2758.
11) (S)-3-Hydroxydodecanoyl-CoA <=> 3-Oxododecanoyl-CoA. (S)-3-Hydroxydodecanoyl-CoA + NAD+ <=> 3-Oxododecanoyl-CoA + NADH + H+ (R04741, EC 1.1.1.35). Catalysed by 3-hydroxyacyl-CoA dehydrogenase / enoyl-CoA hydratase / 3-hydroxybutyryl-CoA epimerase: VC_1047; 3-hydroxyacyl-CoA dehydrogenase / enoyl-CoA hydratase / 3-hydroxybutyryl-CoA epimerase / enoyl-CoA isomerase: VC_2758.
12) 3-Oxododecanoyl-CoA <=> Decanoyl-CoA + Acetyl-CoA. Decanoyl-CoA + Acetyl-CoA <=> CoA + 3-Oxododecanoyl-CoA (R04742, EC 2.3.1.16). Catalysed by acetyl-CoA acyltransferase: VC_1046, VC_2759.
13) Decanoyl-CoA <=> trans-Dec-2-enoyl-CoA. Decanoyl-CoA + FAD <=> trans-Dec-2-enoyl-CoA + FADH2 (R04754, EC 1.3.99.-). Catalysed by acyl-CoA dehydrogenase: VC_1740, VC_2231.
14) trans-Dec-2-enoyl-CoA <=> (S)-Hydroxydecanoyl-CoA. (S)-Hydroxydecanoyl-CoA <=> trans-Dec-2-enoyl-CoA + H2O (R04744, EC 4.2.1.17). Catalysed by 3-hydroxyacyl-CoA dehydrogenase / enoyl-CoA hydratase / 3-hydroxybutyryl-CoA epimerase: VC_1047; 3-hydroxyacyl-CoA dehydrogenase / enoyl-CoA hydratase / 3-hydroxybutyryl-CoA epimerase / enoyl-CoA isomerase: VC_2758.
15) (S)-Hydroxydecanoyl-CoA <=> 3-Oxodecanoyl-CoA. Reaction R04743. No gene is listed for this step.
16) 3-Oxodecanoyl-CoA <=> Octanoyl-CoA + Acetyl-CoA. Octanoyl-CoA + Acetyl-CoA <=> CoA + 3-Oxodecanoyl-CoA (R03778, EC 2.3.1.16). Catalysed by acetyl-CoA acyltransferase: VC_1046, VC_2759.
17) Octanoyl-CoA <=> trans-Oct-2-enoyl-CoA. Octanoyl-CoA + FAD <=> trans-Oct-2-enoyl-CoA + FADH2 (R03777, EC 1.3.99.-). Catalysed by acyl-CoA dehydrogenase: VC_1740, VC_2231.
18) trans-Oct-2-enoyl-CoA <=> (S)-3-Hydroxyoctanoyl-CoA. (S)-3-Hydroxyoctanoyl-CoA <=> trans-Oct-2-enoyl-CoA + H2O (R04746, EC 4.2.1.17). Catalysed by 3-hydroxyacyl-CoA dehydrogenase / enoyl-CoA hydratase / 3-hydroxybutyryl-CoA epimerase: VC_1047; 3-hydroxyacyl-CoA dehydrogenase / enoyl-CoA hydratase / 3-hydroxybutyryl-CoA epimerase / enoyl-CoA isomerase: VC_2758.
19) (S)-3-Hydroxyoctanoyl-CoA <=> 3-Oxooctanoyl-CoA. (S)-3-Hydroxyoctanoyl-CoA + NAD+ <=> 3-Oxooctanoyl-CoA + NADH + H+ (R04745, EC 1.1.1.35). Catalysed by 3-hydroxyacyl-CoA dehydrogenase / enoyl-CoA hydratase / 3-hydroxybutyryl-CoA epimerase: VC_1047; 3-hydroxyacyl-CoA dehydrogenase / enoyl-CoA hydratase / 3-hydroxybutyryl-CoA epimerase / enoyl-CoA isomerase: VC_2758.
20) 3-Oxooctanoyl-CoA <=> Hexanoyl-CoA + Acetyl-CoA. Hexanoyl-CoA + Acetyl-CoA <=> CoA + 3-Oxooctanoyl-CoA (R04747, EC 2.3.1.16). Catalysed by acetyl-CoA acyltransferase: VC_1046, VC_2759.
21) Hexanoyl-CoA <=> trans-Hex-2-enoyl-CoA. Hexanoyl-CoA + FAD <=> trans-Hex-2-enoyl-CoA + FADH2 (R04751, EC 1.3.99.-). Catalysed by acyl-CoA dehydrogenase: VC_1740, VC_2231.
22) trans-Hex-2-enoyl-CoA <=> (S)-Hydroxyhexanoyl-CoA. (S)-Hydroxyhexanoyl-CoA <=> trans-Hex-2-enoyl-CoA + H2O (R04749, EC 4.2.1.17). Catalysed by 3-hydroxyacyl-CoA dehydrogenase / enoyl-CoA hydratase / 3-hydroxybutyryl-CoA epimerase: VC_1047; 3-hydroxyacyl-CoA dehydrogenase / enoyl-CoA hydratase / 3-hydroxybutyryl-CoA epimerase / enoyl-CoA isomerase: VC_2758.
23) (S)-Hydroxyhexanoyl-CoA <=> 3-Oxohexanoyl-CoA. (S)-Hydroxyhexanoyl-CoA + NAD+ <=> 3-Oxohexanoyl-CoA + NADH + H+ (R04748, EC 1.1.1.35). Catalysed by 3-hydroxyacyl-CoA dehydrogenase / enoyl-CoA hydratase / 3-hydroxybutyryl-CoA epimerase: VC_1047; 3-hydroxyacyl-CoA dehydrogenase / enoyl-CoA hydratase / 3-hydroxybutyryl-CoA epimerase / enoyl-CoA isomerase: VC_2758.
24) 3-Oxohexanoyl-CoA <=> Butanoyl-CoA + Acetyl-CoA. Acetyl-CoA + Butanoyl-CoA <=> CoA + 3-Oxohexanoyl-CoA (R01177, EC 2.3.1.16, 2.3.1.9). Catalysed by acetyl-CoA C-acetyltransferase: VC_A0690; acetyl-CoA acyltransferase: VC_1046, VC_2759.
25) Butanoyl-CoA <=> Crotonoyl-CoA. Butanoyl-CoA + FAD <=> FADH2 + Crotonoyl-CoA (R01175, EC 1.3.99.-). Catalysed by acyl-CoA dehydrogenase: VC_1740, VC_2231.
26) Crotonoyl-CoA <=> (S)-3-Hydroxybutanoyl-CoA. (S)-3-Hydroxybutanoyl-CoA <=> Crotonoyl-CoA + H2O (R03026, EC 4.2.1.17). Catalysed by 3-hydroxyacyl-CoA dehydrogenase / enoyl-CoA hydratase / 3-hydroxybutyryl-CoA epimerase: VC_1047; 3-hydroxyacyl-CoA dehydrogenase / enoyl-CoA hydratase / 3-hydroxybutyryl-CoA epimerase / enoyl-CoA isomerase: VC_2758.
27) (S)-3-Hydroxybutanoyl-CoA <=> Acetoacetyl-CoA. (S)-3-Hydroxybutanoyl-CoA + NAD+ <=> Acetoacetyl-CoA + NADH + H+ (R01975, EC 1.1.1.35). Catalysed by 3-hydroxyacyl-CoA dehydrogenase / enoyl-CoA hydratase / 3-hydroxybutyryl-CoA epimerase: VC_1047; 3-hydroxyacyl-CoA dehydrogenase / enoyl-CoA hydratase / 3-hydroxybutyryl-CoA epimerase / enoyl-CoA isomerase: VC_2758.
28) Acetoacetyl-CoA <=> Acetyl-CoA. 2 Acetyl-CoA <=> CoA + Acetoacetyl-CoA (R00238, EC 2.3.1.16, 2.3.1.9). Catalysed by acetyl-CoA C-acetyltransferase: VC_A0690; acetyl-CoA acyltransferase: VC_1046, VC_2759.

De novo purine biosynthesis, PRPP + glutamine => IMP (module M00048, complete in this genome)
1) 5-Phospho-alpha-D-ribose 1-diphosphate + L-Glutamine <=> 5-Phosphoribosylamine. 5-Phosphoribosylamine + Diphosphate + L-Glutamate <=> L-Glutamine + 5-Phospho-alpha-D-ribose 1-diphosphate + H2O (R01072, EC 2.4.2.14). Catalysed by amidophosphoribosyltransferase: VC_1004.
2) 5-Phosphoribosylamine <=> 5'-Phosphoribosylglycinamide. ATP + 5-Phosphoribosylamine + Glycine <=> ADP + Orthophosphate + 5'-Phosphoribosylglycinamide (R04144, EC 6.3.4.13). Catalysed by phosphoribosylamine---glycine ligase: VC_0275.
3) 5'-Phosphoribosylglycinamide <=> 5'-Phosphoribosyl-N-formylglycinamide. 10-Formyltetrahydrofolate + 5'-Phosphoribosylglycinamide <=> Tetrahydrofolate + 5'-Phosphoribosyl-N-formylglycinamide (R04325, EC 2.1.2.2). Catalysed by phosphoribosylglycinamide formyltransferase 1: VC_2227. Alternatively: Formate + ATP + 5'-Phosphoribosylglycinamide <=> ADP + Orthophosphate + 5'-Phosphoribosyl-N-formylglycinamide (R06974, EC 6.3.1.21). Catalysed by phosphoribosylglycinamide formyltransferase 2: VC_1228.
4) 5'-Phosphoribosyl-N-formylglycinamide <=> 2-(Formamido)-N1-(5'-phosphoribosyl)acetamidine. ATP + 5'-Phosphoribosyl-N-formylglycinamide + L-Glutamine + H2O <=> ADP + Orthophosphate + 2-(Formamido)-N1-(5'-phosphoribosyl)acetamidine + L-Glutamate (R04463, EC 6.3.5.3). Catalysed by phosphoribosylformylglycinamidine synthase: VC_0869.
5) 2-(Formamido)-N1-(5'-phosphoribosyl)acetamidine <=> Aminoimidazole ribotide. ATP + 2-(Formamido)-N1-(5'-phosphoribosyl)acetamidine <=> ADP + Orthophosphate + Aminoimidazole ribotide (R04208, EC 6.3.3.1). Catalysed by phosphoribosylformylglycinamidine cyclo-ligase: VC_2226.
6) Aminoimidazole ribotide <=> 5-Carboxyamino-1-(5-phospho-D-ribosyl)imidazole. ATP + Aminoimidazole ribotide + HCO3- <=> ADP + Orthophosphate + 5-Carboxyamino-1-(5-phospho-D-ribosyl)imidazole (R07404, EC 6.3.4.18). Catalysed by 5-(carboxyamino)imidazole ribonucleotide synthase: VC_0051.
7) 5-Carboxyamino-1-(5-phospho-D-ribosyl)imidazole <=> 1-(5-Phospho-D-ribosyl)-5-amino-4-imidazolecarboxylate (R07405, EC 5.4.99.18). Catalysed by 5-(carboxyamino)imidazole ribonucleotide mutase: VC_0052.
8) 1-(5-Phospho-D-ribosyl)-5-amino-4-imidazolecarboxylate <=> 1-(5'-Phosphoribosyl)-5-amino-4-(N-succinocarboxamide)-imidazole. ATP + 1-(5-Phospho-D-ribosyl)-5-amino-4-imidazolecarboxylate + L-Aspartate <=> ADP + Orthophosphate + 1-(5'-Phosphoribosyl)-5-amino-4-(N-succinocarboxamide)-imidazole (R04591, EC 6.3.2.6). Catalysed by phosphoribosylaminoimidazole-succinocarboxamide synthase: VC_1190.
9) 1-(5'-Phosphoribosyl)-5-amino-4-(N-succinocarboxamide)-imidazole <=> 1-(5'-Phosphoribosyl)-5-amino-4-imidazolecarboxamide. 1-(5'-Phosphoribosyl)-5-amino-4-(N-succinocarboxamide)-imidazole <=> Fumarate + 1-(5'-Phosphoribosyl)-5-amino-4-imidazolecarboxamide (R04559, EC 4.3.2.2). Catalysed by adenylosuccinate lyase: VC_1126.
10) 1-(5'-Phosphoribosyl)-5-amino-4-imidazolecarboxamide <=> 1-(5'-Phosphoribosyl)-5-formamido-4-imidazolecarboxamide. 10-Formyltetrahydrofolate + 1-(5'-Phosphoribosyl)-5-amino-4-imidazolecarboxamide <=> Tetrahydrofolate + 1-(5'-Phosphoribosyl)-5-formamido-4-imidazolecarboxamide (R04560, EC 2.1.2.3). Catalysed by phosphoribosylaminoimidazolecarboxamide formyltransferase / IMP cyclohydrolase: VC_0276.
11) 1-(5'-Phosphoribosyl)-5-formamido-4-imidazolecarboxamide <=> IMP. IMP + H2O <=> 1-(5'-Phosphoribosyl)-5-formamido-4-imidazolecarboxamide (R01127, EC 3.5.4.10). Catalysed by phosphoribosylaminoimidazolecarboxamide formyltransferase / IMP cyclohydrolase: VC_0276.

Pentose phosphate pathway (Pentose phosphate cycle) (module M00004, complete in this genome)
1) beta-D-Glucose 6-phosphate <=> D-Glucono-1,5-lactone 6-phosphate. beta-D-Glucose 6-phosphate + NADP+ <=> D-Glucono-1,5-lactone 6-phosphate + NADPH + H+ (R02736, EC 1.1.1.363, 1.1.1.49). Catalysed by glucose-6-phosphate 1-dehydrogenase: VC_A0896. Alternatively: beta-D-Glucose 6-phosphate + NAD+ <=> D-Glucono-1,5-lactone 6-phosphate + NADH + H+ (R10907, EC 1.1.1.363). Catalysed by glucose-6-phosphate 1-dehydrogenase: VC_A0896.
2) D-Glucono-1,5-lactone 6-phosphate <=> 6-Phospho-D-gluconate. D-Glucono-1,5-lactone 6-phosphate + H2O <=> 6-Phospho-D-gluconate (R02035, EC 3.1.1.31). Catalysed by 6-phosphogluconolactonase: VC_A0897.
3) 6-Phospho-D-gluconate <=> D-Ribulose 5-phosphate. 6-Phospho-D-gluconate + NADP+ <=> D-Ribulose 5-phosphate + CO2 + NADPH + H+ (R01528, EC 1.1.1.44). Catalysed by 6-phosphogluconate dehydrogenase: VC_A0898. Alternatively: 6-Phospho-D-gluconate + NAD+ <=> D-Ribulose 5-phosphate + CO2 + NADH + H+ (R10221, EC 1.1.1.343). Catalysed by 6-phosphogluconate dehydrogenase: VC_A0898.
4) D-Ribulose 5-phosphate <=> D-Xylulose 5-phosphate (R01529, EC 5.1.3.1). Catalysed by ribulose-phosphate 3-epimerase: VC_2625.
5) From the product of step 3: D-Ribulose 5-phosphate <=> D-Ribose 5-phosphate. D-Ribose 5-phosphate <=> D-Ribulose 5-phosphate (R01056, EC 5.3.1.6). Catalysed by ribose 5-phosphate isomerase A: VC_2480.
6) D-Ribose 5-phosphate + D-Xylulose 5-phosphate <=> Sedoheptulose 7-phosphate + D-Glyceraldehyde 3-phosphate. Sedoheptulose 7-phosphate + D-Glyceraldehyde 3-phosphate <=> D-Ribose 5-phosphate + D-Xylulose 5-phosphate (R01641, EC 2.2.1.1). Catalysed by transketolase: VC_0473, VC_A0624.
7) Sedoheptulose 7-phosphate + D-Glyceraldehyde 3-phosphate <=> D-Erythrose 4-phosphate + D-Fructose 6-phosphate (R08575, EC 2.2.1.2). Catalysed by transaldolase: VC_A0623.
8) D-Erythrose 4-phosphate + D-Xylulose 5-phosphate <=> D-Fructose 6-phosphate + D-Glyceraldehyde 3-phosphate. D-Fructose 6-phosphate + D-Glyceraldehyde 3-phosphate <=> D-Erythrose 4-phosphate + D-Xylulose 5-phosphate (R01067, EC 2.2.1.1). Catalysed by transketolase: VC_0473, VC_A0624.
9) D-Fructose 6-phosphate <=> alpha-D-Glucose 6-phosphate. alpha-D-Glucose 6-phosphate <=> D-Fructose 6-phosphate (R13199, EC 5.3.1.9). Catalysed by glucose-6-phosphate isomerase: VC_0374.
10) alpha-D-Glucose 6-phosphate <=> beta-D-Glucose 6-phosphate (R02739, EC 5.1.3.15, 5.3.1.9). Catalysed by glucose-6-phosphate 1-epimerase: VC_2001; glucose-6-phosphate isomerase: VC_0374.

Citrate cycle (TCA cycle, Krebs cycle) (module M00009, complete in this genome)
1) Acetyl-CoA + Oxaloacetate <=> Citrate. Citrate + CoA <=> Acetyl-CoA + H2O + Oxaloacetate (R00351, EC 2.3.3.1, 2.3.3.5). Catalysed by citrate synthase: VC_2092; 2-methylcitrate synthase: VC_1337.
2) Citrate <=> Isocitrate. Citrate <=> cis-Aconitate + H2O (R01325, EC 4.2.1.3). Catalysed by aconitate hydratase 2 / 2-methylisocitrate dehydratase: VC_0604. Then: Isocitrate <=> cis-Aconitate + H2O (R01900, EC 4.2.1.3). Catalysed by aconitate hydratase 2 / 2-methylisocitrate dehydratase: VC_0604. Alternatively: Citrate <=> Isocitrate (R01324, EC 4.2.1.3). Catalysed by aconitate hydratase 2 / 2-methylisocitrate dehydratase: VC_0604.
3) Isocitrate <=> 2-Oxoglutarate. Isocitrate + NADP+ <=> Oxalosuccinate + NADPH + H+ (R01899, EC 1.1.1.42). Catalysed by isocitrate dehydrogenase: VC_1141. Then: Oxalosuccinate <=> 2-Oxoglutarate + CO2 (R00268, EC 1.1.1.42). Catalysed by isocitrate dehydrogenase: VC_1141. Alternatively: Isocitrate + NADP+ <=> 2-Oxoglutarate + CO2 + NADPH + H+ (R00267, EC 1.1.1.42). Catalysed by isocitrate dehydrogenase: VC_1141.
4) 2-Oxoglutarate + Enzyme N6-(lipoyl)lysine => [Dihydrolipoyllysine-residue succinyltransferase] S-succinyldihydrolipoyllysine. 2-Oxoglutarate + Thiamin diphosphate <=> 3-Carboxy-1-hydroxypropyl-ThPP + CO2 (R00621, EC 1.2.4.2). Catalysed by 2-oxoglutarate dehydrogenase E1 component: VC_2087. Then: 3-Carboxy-1-hydroxypropyl-ThPP + Enzyme N6-(lipoyl)lysine <=> [Dihydrolipoyllysine-residue succinyltransferase] S-succinyldihydrolipoyllysine + Thiamin diphosphate (R03316, EC 1.2.4.2). Catalysed by 2-oxoglutarate dehydrogenase E1 component: VC_2087. Alternatively: 2-Oxoglutarate + Enzyme N6-(lipoyl)lysine <=> [Dihydrolipoyllysine-residue succinyltransferase] S-succinyldihydrolipoyllysine + CO2 (R01700, EC 1.2.4.2). Catalysed by 2-oxoglutarate dehydrogenase E1 component: VC_2087.
5) [Dihydrolipoyllysine-residue succinyltransferase] S-succinyldihydrolipoyllysine => Succinyl-CoA + Enzyme N6-(dihydrolipoyl)lysine. Succinyl-CoA + Enzyme N6-(dihydrolipoyl)lysine <=> CoA + [Dihydrolipoyllysine-residue succinyltransferase] S-succinyldihydrolipoyllysine (R02570, EC 2.3.1.61). Catalysed by 2-oxoglutarate dehydrogenase E2 component (dihydrolipoamide succinyltransferase): VC_2086.
6) Enzyme N6-(dihydrolipoyl)lysine <=> Enzyme N6-(lipoyl)lysine. Enzyme N6-(dihydrolipoyl)lysine + NAD+ <=> Enzyme N6-(lipoyl)lysine + NADH + H+ (R07618, EC 1.8.1.4). Catalysed by dihydrolipoyl dehydrogenase: VC_2412, VC_2638.
7) Succinyl-CoA <=> Succinate. ATP + Succinate + CoA <=> ADP + Orthophosphate + Succinyl-CoA (R00405, EC 6.2.1.5). Catalysed by succinyl-CoA synthetase alpha subunit: VC_2084; succinyl-CoA synthetase beta subunit: VC_2085.
8) Succinate <=> Fumarate. Quinone + Succinate <=> Hydroquinone + Fumarate (R02164, EC 1.3.5.1). Catalysed by succinate dehydrogenase flavoprotein subunit: VC_2089; succinate dehydrogenase iron-sulfur subunit: VC_2088; succinate dehydrogenase cytochrome b subunit: VC_2091; succinate dehydrogenase membrane anchor subunit: VC_2090; succinate dehydrogenase flavoprotein subunit: VC_2656; succinate dehydrogenase iron-sulfur subunit: VC_2657; succinate dehydrogenase subunit C: VC_2658; succinate dehydrogenase subunit D: VC_2659.
9) Fumarate <=> (S)-Malate. (S)-Malate <=> Fumarate + H2O (R01082, EC 4.2.1.2). Catalysed by fumarate hydratase, class I: VC_1304; fumarate hydratase, class II: VC_1573.
10) (S)-Malate <=> Oxaloacetate. (S)-Malate + NAD+ <=> Oxaloacetate + NADH + H+ (R00342, EC 1.1.1.37). Catalysed by malate dehydrogenase: VC_0432.

Valine/isoleucine biosynthesis, pyruvate => valine / 2-oxobutanoate => isoleucine (module M00019, complete in this genome)
1) Pyruvate <=> (S)-2-Acetolactate. (S)-2-Acetolactate + CO2 <=> 2 Pyruvate (R00226, EC 2.2.1.6). Catalysed by acetolactate synthase I/II/III large subunit: VC_0031, VC_1590, VC_2483; acetolactate synthase I/III small subunit: VC_2482; acetolactate synthase II small subunit: VC_0030.
2) (S)-2-Acetolactate <=> 3-Hydroxy-3-methyl-2-oxobutanoic acid (R05071, EC 1.1.1.86). Catalysed by ketol-acid reductoisomerase: VC_0162.
3) 3-Hydroxy-3-methyl-2-oxobutanoic acid => (R)-2,3-Dihydroxy-3-methylbutanoate. (R)-2,3-Dihydroxy-3-methylbutanoate + NADP+ <=> 3-Hydroxy-3-methyl-2-oxobutanoic acid + NADPH + H+ (R04440, EC 1.1.1.86). Catalysed by ketol-acid reductoisomerase: VC_0162.
Alternative to steps 2-3: (S)-2-Acetolactate => (R)-2,3-Dihydroxy-3-methylbutanoate. (R)-2,3-Dihydroxy-3-methylbutanoate + NADP+ <=> (S)-2-Acetolactate + NADPH + H+ (R04439, EC 1.1.1.86). Catalysed by ketol-acid reductoisomerase: VC_0162.
4) (R)-2,3-Dihydroxy-3-methylbutanoate <=> 3-Methyl-2-oxobutanoic acid. (R)-2,3-Dihydroxy-3-methylbutanoate <=> 3-Methyl-2-oxobutanoic acid + H2O (R04441, EC 4.2.1.9). Catalysed by dihydroxy-acid dehydratase: VC_0028.
5) 3-Methyl-2-oxobutanoic acid <=> L-Valine. L-Valine + 2-Oxoglutarate <=> 3-Methyl-2-oxobutanoic acid + L-Glutamate (R01214, EC 2.6.1.42). Catalysed by branched-chain amino acid aminotransferase: VC_0029.
